A KEGG organism pathway
Organism: Sediminibacillus dalangtanensis (Prokaryotes > Bacteria > Bacilli > Sediminibacillus) (part 2 of 2)
The steps and any description are KEGG's general ones. This genome's genes are matched to them by orthology.

## Further reactions
  Glycerone phosphate <=> sn-Glycerol 1-phosphate. sn-Glycerol 1-phosphate + NADP+ <=> Glycerone phosphate + NADPH + H+ (R05680, EC 1.1.1.261). Catalysed by glycerol-1-phosphate dehydrogenase [NAD(P)+]: ERJ70_01145.
  Pyruvate <=> Phosphoenolpyruvate. ATP + Pyruvate + H2O <=> AMP + Phosphoenolpyruvate + Orthophosphate (R00199, EC 2.7.9.2). Catalysed by pyruvate, water dikinase: ppsA (ERJ70_03235).
  Pyruvate <=> Phosphoenolpyruvate. ATP + Pyruvate <=> ADP + Phosphoenolpyruvate (R00200, EC 2.7.1.40). Catalysed by pyruvate kinase: pyk (ERJ70_12585).
  Pyruvate <=> Acetyl-CoA. Pyruvate + CoA + NAD+ <=> Acetyl-CoA + CO2 + NADH + H+ (R00209, EC 1.2.1.104). Catalysed by pyruvate dehydrogenase E1 component subunit alpha: pdhA (ERJ70_08155); pyruvate dehydrogenase E1 component subunit beta: ERJ70_08160; dihydrolipoyl dehydrogenase: lpdA; pyruvate dehydrogenase E2 component (dihydrolipoyllysine-residue acetyltransferase): ERJ70_08165.
  L-Tyrosine <=> 3-(4-Hydroxyphenyl)pyruvate. L-Tyrosine + H2O + Oxygen <=> 3-(4-Hydroxyphenyl)pyruvate + Ammonia + Hydrogen peroxide (R00729, EC 1.4.3.2). Catalysed by L-amino-acid oxidase: ERJ70_00655.
  L-Tyrosine <=> 3-(4-Hydroxyphenyl)pyruvate. L-Tyrosine + 2-Oxoglutarate <=> 3-(4-Hydroxyphenyl)pyruvate + L-Glutamate (R00734, EC 2.6.1.1, 2.6.1.9). Catalysed by aspartate aminotransferase: ERJ70_10145; histidinol-phosphate aminotransferase: ERJ70_10275.
  Dimethylallyl diphosphate <=> tRNA containing 6-isopentenyladenosine. Dimethylallyl diphosphate + tRNA adenine <=> Diphosphate + tRNA containing 6-isopentenyladenosine (R01122, EC 2.5.1.75). Catalysed by tRNA dimethylallyltransferase: miaA (ERJ70_09355).
  Dimethylallyl diphosphate <=> 1-Hydroxy-2-methyl-2-butenyl 4-diphosphate. Dimethylallyl diphosphate + 2 Oxidized ferredoxin + H2O <=> 1-Hydroxy-2-methyl-2-butenyl 4-diphosphate + 2 Reduced ferredoxin + 2 H+ (R08210, EC 1.17.7.4). Catalysed by 4-hydroxy-3-methylbut-2-en-1-yl diphosphate reductase: ERJ70_11425.
  Menaquinone <=> Menaquinol. Menaquinone + H+ + NADH <=> Menaquinol + NAD+ (R02964, EC 1.6.5.2). Catalysed by NAD(P)H dehydrogenase (quinone): wrbA (ERJ70_04335).
  Phylloquinol <=> Phylloquinone. Phylloquinone + NADH + H+ <=> Phylloquinol + NAD+ (R03816, EC 1.6.5.2). Catalysed by NAD(P)H dehydrogenase (quinone): wrbA.
  Diacetyl <=> (S)-Acetoin. Diacetyl + NADH + H+ <=> (S)-Acetoin + NAD+ (R09078, EC 1.1.1.304). Catalysed by meso-butanediol dehydrogenase / (S,S)-butanediol dehydrogenase / diacetyl reductase: ERJ70_07240.
  L-Valine <=> 3-Methyl-2-oxobutanoic acid. L-Valine + H2O + NAD+ <=> 3-Methyl-2-oxobutanoic acid + Ammonia + NADH + H+ (R01434, EC 1.4.1.9). Catalysed by leucine dehydrogenase: ERJ70_10965.
  L-Isoleucine <=> (S)-3-Methyl-2-oxopentanoic acid. L-Isoleucine + NAD+ + H2O <=> (S)-3-Methyl-2-oxopentanoic acid + Ammonia + NADH + H+ (R02196, EC 1.4.1.9). Catalysed by leucine dehydrogenase: ERJ70_10965.
  2-Oxoglutarate <=> Succinyl-CoA. 2-Oxoglutarate + CoA + NAD+ <=> Succinyl-CoA + CO2 + NADH + H+ (R08549, EC 1.2.1.105). Catalysed by 2-oxoglutarate dehydrogenase E1 component: ERJ70_03890; dihydrolipoyl dehydrogenase: lpdA; 2-oxoglutarate dehydrogenase E2 component (dihydrolipoamide succinyltransferase): odhB (ERJ70_03895).
  L-Glutamate <=> 2-Oxoglutarate. 2 L-Glutamate + NADP+ <=> L-Glutamine + 2-Oxoglutarate + NADPH + H+ (R00114, EC 1.4.1.13). Catalysed by glutamate synthase (NADPH) large chain: gltB (ERJ70_09700); glutamate synthase (NADPH) small chain: gltD (ERJ70_09705).
  L-Glutamate <=> L-Glutamyl 5-phosphate. ATP + L-Glutamate <=> ADP + L-Glutamyl 5-phosphate (R00239, EC 2.7.2.11). Catalysed by glutamate 5-kinase: ERJ70_09780.
  L-Glutamate <=> N-Acetyl-L-glutamate. Acetyl-CoA + L-Glutamate <=> CoA + N-Acetyl-L-glutamate (R00259, EC 2.3.1.1). Catalysed by glutamate N-acetyltransferase / amino-acid N-acetyltransferase: argJ (ERJ70_18180).
  N-Acetyl-L-glutamate <=> N-Acetyl-L-glutamate 5-phosphate. ATP + N-Acetyl-L-glutamate <=> ADP + N-Acetyl-L-glutamate 5-phosphate (R02649, EC 2.7.2.8). Catalysed by acetylglutamate kinase: argB (ERJ70_18175).
  L-Glutamate + L-Aspartate 4-semialdehyde <=> 2-Oxoglutarate + L-2,4-Diaminobutanoate (R06977, EC 2.6.1.76). Catalysed by diaminobutyrate-2-oxoglutarate transaminase: ectB (ERJ70_00800).
  Uroporphyrinogen I <=> Coproporphyrinogen I. Uroporphyrinogen I <=> Coproporphyrinogen I + 4 CO2 (R04972, EC 4.1.1.37). Catalysed by uroporphyrinogen decarboxylase: hemE.
  Coproporphyrinogen III <=> Coproporphyrin III. Coproporphyrinogen III + 3 Oxygen <=> Coproporphyrin III + 3 Hydrogen peroxide (R04178, EC 1.3.3.15). Catalysed by protoporphyrinogen/coproporphyrinogen III oxidase: hemY.
  Heme <=> Heme O. Heme + H2O + trans,trans-Farnesyl diphosphate <=> Heme O + Diphosphate (R07411, EC 2.5.1.141). Catalysed by heme o synthase: ERJ70_08265.
  3-Phospho-D-glycerate <=> 3-Phospho-D-glyceroyl phosphate. ATP + 3-Phospho-D-glycerate <=> ADP + 3-Phospho-D-glyceroyl phosphate (R01512, EC 2.7.2.3). Catalysed by phosphoglycerate kinase: pgk (ERJ70_13890).
  3-Phospho-D-glycerate <=> 3-Phosphonooxypyruvate. 3-Phospho-D-glycerate + NAD+ <=> 3-Phosphonooxypyruvate + NADH + H+ (R01513, EC 1.1.1.95). Catalysed by D-3-phosphoglycerate dehydrogenase / 2-oxoglutarate reductase: ERJ70_18940.
  L-Serine <=> Pyruvate. L-Serine <=> Pyruvate + Ammonia (R00220, EC 4.3.1.17, 4.3.1.19). Catalysed by L-serine dehydratase: sdaAB (ERJ70_08720), sdaAA (ERJ70_08725); threonine dehydratase: ERJ70_06560, ilvA (ERJ70_09810).
  L-Serine <=> O-Phospho-L-serine. O-Phospho-L-serine + H2O <=> L-Serine + Orthophosphate (R00582, EC 3.1.3.3). Catalysed by phosphoserine phosphatase: ERJ70_18930.
  L-Cystathionine <=> L-Cysteine. L-Cystathionine + H2O <=> L-Cysteine + Ammonia + 2-Oxobutanoate (R01001, EC 4.4.1.1). Catalysed by cystathionine gamma-lyase / homocysteine desulfhydrase: ERJ70_04085.
  L-Cystathionine <=> L-Homocysteine. L-Cystathionine + H2O <=> L-Homocysteine + Ammonia + Pyruvate (R01286, EC 4.4.1.13). Catalysed by cysteine-S-conjugate beta-lyase: ERJ70_13245.
  2-(2'-Methylthio)ethylmalic acid <=> 3-(2'-Methylthio)ethylmalic acid (R08620, EC 4.2.1.170). Catalysed by 3-isopropylmalate/(R)-2-methylmalate dehydratase large subunit: leuC.
  2-Oxo-5-methylthiopentanoic acid <=> Homomethionine. 2-Oxo-5-methylthiopentanoic acid + L-Amino acid <=> Homomethionine + 2-Oxo acid (R08622, EC 2.6.1.-). Catalysed by branched-chain amino acid aminotransferase: ilvE, ERJ70_09710.
  D-Glycerate <=> 2-Phospho-D-glycerate. D-Glycerate + ATP <=> 2-Phospho-D-glycerate + ADP (R08572, EC 2.7.1.165). Catalysed by glycerate 2-kinase: ERJ70_03780.
  2-Phospho-D-glycerate <=> Phosphoenolpyruvate. 2-Phospho-D-glycerate <=> Phosphoenolpyruvate + H2O (R00658, EC 4.2.1.11). Catalysed by enolase 1/2/3: ERJ70_13875.
  2-Phospho-D-glycerate <=> 3-Phospho-D-glycerate (R01518, EC 5.4.2.11, 5.4.2.12). Catalysed by 2,3-bisphosphoglycerate-dependent phosphoglycerate mutase: ERJ70_09915; 2,3-bisphosphoglycerate-independent phosphoglycerate mutase: ERJ70_13880.
  Ammonia <=> L-Glutamine. L-Glutamine + H2O <=> L-Glutamate + Ammonia (R00256, EC 3.5.1.2, 6.3.5.5). Catalysed by carbamoyl-phosphate synthase large subunit: carB, ERJ70_19020; carbamoyl-phosphate synthase small subunit: ERJ70_01200, carA; phosphoribosylformylglycinamidine synthase subunit PurQ / glutaminase: purQ (ERJ70_02090).
  L-Proline <=> (S)-1-Pyrroline-5-carboxylate. L-Proline + NAD+ <=> (S)-1-Pyrroline-5-carboxylate + NADH + H+ (R01248, EC 1.5.1.2). Catalysed by pyrroline-5-carboxylate reductase: ERJ70_00990, proC (ERJ70_19165).
  L-Proline <=> (S)-1-Pyrroline-5-carboxylate. L-Proline + NADP+ <=> (S)-1-Pyrroline-5-carboxylate + NADPH + H+ (R01251, EC 1.5.1.2). Catalysed by pyrroline-5-carboxylate reductase: ERJ70_00990, proC.
  L-Proline <=> (S)-1-Pyrroline-5-carboxylate. L-Proline + Quinone <=> (S)-1-Pyrroline-5-carboxylate + Hydroquinone (R01253, EC 1.5.5.2). Catalysed by proline dehydrogenase: ERJ70_13540.
  ATP + Glycerol <=> ADP + sn-Glycerol 3-phosphate (R00847, EC 2.7.1.30). Catalysed by glycerol kinase: glpK (ERJ70_14195), glpK (ERJ70_14995).
  Links D-Glyceraldehyde and D-Glycerate. D-Glyceraldehyde + NAD+ + H2O <=> D-Glycerate + NADH + H+ (R01752, EC 1.2.1.3). Catalysed by aldehyde dehydrogenase (NAD+): ERJ70_18935.
  Phosphatidate <=> CDP-diacylglycerol. CTP + Phosphatidate <=> Diphosphate + CDP-diacylglycerol (R01799, EC 2.7.7.41). Catalysed by phosphatidate cytidylyltransferase: ERJ70_09085.
  Phosphatidate <=> 1-Acyl-sn-glycerol 3-phosphate. Phosphatidate + CoA <=> 1-Acyl-sn-glycerol 3-phosphate + Acyl-CoA (R02241, EC 2.3.1.51). Catalysed by 1-acyl-sn-glycerol-3-phosphate acyltransferase: ERJ70_10380.
  1,2-Diacyl-sn-glycerol <=> Phosphatidate. ATP + 1,2-Diacyl-sn-glycerol <=> ADP + Phosphatidate (R02240, EC 2.7.1.107). Catalysed by diacylglycerol kinase (ATP): ERJ70_02245.
  Links 1,2-Diacyl-sn-glycerol and Sulfoquinovosyldiacylglycerol. UDP-6-sulfoquinovose + 1,2-Diacyl-sn-glycerol <=> Sulfoquinovosyldiacylglycerol + UDP (R06867). Catalysed by sulfoquinovosyltransferase: ERJ70_09890.
  ADP <=> ATP. ATP + NDP <=> ADP + Nucleoside triphosphate (R00331, EC 2.7.4.6). Catalysed by nucleoside-diphosphate kinase: ERJ70_10300.
  L-Ornithine <=> L-Glutamate 5-semialdehyde. L-Ornithine + 2-Oxoglutarate <=> L-Glutamate 5-semialdehyde + L-Glutamate (R00667, EC 2.6.1.13). Catalysed by ornithine--oxo-acid transaminase: ERJ70_04730.
  L-Glutamate 5-semialdehyde <=> L-Glutamyl 5-phosphate. L-Glutamate 5-semialdehyde + Orthophosphate + NADP+ <=> L-Glutamyl 5-phosphate + NADPH + H+ (R03313, EC 1.2.1.41). Catalysed by glutamate-5-semialdehyde dehydrogenase: ERJ70_09785.
  N-Acetyl-L-glutamate 5-semialdehyde <=> N-Acetyl-L-glutamate 5-phosphate. N-Acetyl-L-glutamate 5-semialdehyde + Orthophosphate + NADP+ <=> N-Acetyl-L-glutamate 5-phosphate + NADPH + H+ (R03443, EC 1.2.1.38). Catalysed by N-acetyl-gamma-glutamyl-phosphate reductase: ERJ70_18185.
  S-Adenosylmethioninamine + Putrescine <=> Spermidine. S-Adenosylmethioninamine + Putrescine <=> 5'-Methylthioadenosine + Spermidine (R01920, EC 2.5.1.16). Catalysed by spermidine synthase: ERJ70_12655, speE (ERJ70_17380).
  sn-Glycerol 3-phosphate <=> Glycerone phosphate. sn-Glycerol 3-phosphate + NAD+ <=> Glycerone phosphate + NADH + H+ (R00842, EC 1.1.1.94). Catalysed by glycerol-3-phosphate dehydrogenase (NAD(P)+): ERJ70_10345.
  sn-Glycerol 3-phosphate <=> Glycerone phosphate. sn-Glycerol 3-phosphate + NADP+ <=> Glycerone phosphate + NADPH + H+ (R00844, EC 1.1.1.94). Catalysed by glycerol-3-phosphate dehydrogenase (NAD(P)+): ERJ70_10345.
  sn-Glycerol 3-phosphate <=> Glycerone phosphate. sn-Glycerol 3-phosphate + FAD <=> Glycerone phosphate + FADH2 (R00848, EC 1.1.5.3). Catalysed by glycerol-3-phosphate dehydrogenase: ERJ70_14190.
  sn-Glycerol 3-phosphate <=> 1-Acyl-sn-glycerol 3-phosphate. Acyl phosphate + sn-Glycerol 3-phosphate <=> 1-Acyl-sn-glycerol 3-phosphate + Orthophosphate (R12241, EC 2.3.1.275). Catalysed by acyl phosphate:glycerol-3-phosphate acyltransferase: plsY (ERJ70_09540).
  D-Ribulose 5-phosphate <=> D-Xylulose 5-phosphate (R01529, EC 5.1.3.1). Catalysed by ribulose-phosphate 3-epimerase: ERJ70_08690, rpe (ERJ70_15200).
  2-Polyprenyl-6-methoxy-1,4-benzoquinone <=> 2-Polyprenyl-3-methyl-6-methoxy-1,4-benzoquinone. 2-Polyprenyl-6-methoxy-1,4-benzoquinone + S-Adenosyl-L-methionine <=> 2-Polyprenyl-3-methyl-6-methoxy-1,4-benzoquinone + S-Adenosyl-L-homocysteine (R08774). Catalysed by demethylmenaquinone methyltransferase / 2-methoxy-6-polyprenyl-1,4-benzoquinol methylase: menG.
  D-Fructose 6-phosphate <=> D-Fructose 1,6-bisphosphate. ATP + D-Fructose 6-phosphate <=> ADP + D-Fructose 1,6-bisphosphate (R00756, EC 2.7.1.11). Catalysed by 6-phosphofructokinase 1: pfkA (ERJ70_12590).
  D-Fructose 1,6-bisphosphate <=> Glycerone phosphate + D-Glyceraldehyde 3-phosphate (R01068, EC 4.1.2.13). Catalysed by fructose-bisphosphate aldolase, class I: ERJ70_07080; fructose-bisphosphate aldolase, class II: fba (ERJ70_17280).
  D-Glyceraldehyde 3-phosphate <=> Glycerone phosphate (R01015, EC 5.3.1.1). Catalysed by triosephosphate isomerase (TIM): ERJ70_13885.
  D-Glyceraldehyde 3-phosphate <=> 3-Phospho-D-glyceroyl phosphate. D-Glyceraldehyde 3-phosphate + Orthophosphate + NAD+ <=> 3-Phospho-D-glyceroyl phosphate + NADH + H+ (R01061, EC 1.2.1.12, 1.2.1.59). Catalysed by glyceraldehyde 3-phosphate dehydrogenase (phosphorylating): gap (ERJ70_13895); glyceraldehyde-3-phosphate dehydrogenase (NAD(P)+) (phosphorylating): ERJ70_12505.
  D-Glyceraldehyde 3-phosphate <=> 3-Phospho-D-glyceroyl phosphate. D-Glyceraldehyde 3-phosphate + Orthophosphate + NADP+ <=> 3-Phospho-D-glyceroyl phosphate + NADPH + H+ (R01063, EC 1.2.1.59). Catalysed by glyceraldehyde-3-phosphate dehydrogenase (NAD(P)+) (phosphorylating): ERJ70_12505.
  D-Glyceraldehyde 3-phosphate + D-Fructose 6-phosphate <=> D-Erythrose 4-phosphate + D-Xylulose 5-phosphate. D-Fructose 6-phosphate + D-Glyceraldehyde 3-phosphate <=> D-Erythrose 4-phosphate + D-Xylulose 5-phosphate (R01067, EC 2.2.1.1). Catalysed by transketolase: tkt (ERJ70_09415).
  D-Glyceraldehyde 3-phosphate + Sedoheptulose 7-phosphate <=> D-Xylulose 5-phosphate + D-Ribose 5-phosphate. Sedoheptulose 7-phosphate + D-Glyceraldehyde 3-phosphate <=> D-Ribose 5-phosphate + D-Xylulose 5-phosphate (R01641, EC 2.2.1.1). Catalysed by transketolase: tkt.
  D-Ribose 5-phosphate <=> 5-Phospho-alpha-D-ribose 1-diphosphate. ATP + D-Ribose 5-phosphate <=> AMP + 5-Phospho-alpha-D-ribose 1-diphosphate (R01049, EC 2.7.6.1). Catalysed by ribose-phosphate pyrophosphokinase: ERJ70_15570, ERJ70_19410.
  D-Ribose 5-phosphate <=> D-Ribulose 5-phosphate (R01056, EC 5.3.1.6). Catalysed by ribose 5-phosphate isomerase A: rpiA (ERJ70_13845); ribose 5-phosphate isomerase B: rpiB (ERJ70_17205).
  D-Fructose 6-phosphate <=> D-Fructose 1,6-bisphosphate. D-Fructose 1,6-bisphosphate + H2O <=> D-Fructose 6-phosphate + Orthophosphate (R00762, EC 3.1.3.11). Catalysed by fructose-1,6-bisphosphatase III: ERJ70_18540.
  2-Amino-3,7-dideoxy-D-threo-hept-6-ulosonic acid <=> 3-Dehydroquinate. 2-Amino-3,7-dideoxy-D-threo-hept-6-ulosonic acid + H2O + NAD+ <=> 3-Dehydroquinate + Ammonia + NADH + H+ (R08569, EC 1.4.1.24). Catalysed by 3-dehydroquinate synthase II: ERJ70_18380.
  2-Oxoadipate <=> Glutaryl-CoA. 2-Oxoadipate + CoA + NAD+ <=> Glutaryl-CoA + CO2 + NADH + H+ (R01933, EC 1.2.1.-). Catalysed by dihydrolipoyl dehydrogenase: lpdA; 2-oxoglutarate dehydrogenase E2 component (dihydrolipoamide succinyltransferase): odhB.
  Indole <=> L-Tryptophan. L-Serine + Indole <=> L-Tryptophan + H2O (R00674, EC 4.2.1.20). Catalysed by tryptophan synthase alpha chain: ERJ70_17895; tryptophan synthase beta chain: trpB.
  S-Adenosyl-L-methionine <=> S-Adenosylmethioninamine. S-Adenosyl-L-methionine + H+ <=> S-Adenosylmethioninamine + CO2 (R00178, EC 4.1.1.50). Catalysed by S-adenosylmethionine decarboxylase: ERJ70_12500.
  2,3,4,5-Tetrahydrodipicolinate <=> N-Acetyl-L-2-amino-6-oxopimelate. 2,3,4,5-Tetrahydrodipicolinate + Acetyl-CoA + H2O <=> N-Acetyl-L-2-amino-6-oxopimelate + CoA (R04364, EC 2.3.1.89). Catalysed by tetrahydrodipicolinate N-acetyltransferase: dapD (ERJ70_08075).
  L-Arginine <=> Urea + L-Ornithine. L-Arginine + H2O <=> L-Ornithine + Urea (R00551, EC 3.5.3.1). Catalysed by arginase: rocF (ERJ70_00455).
  L-Arginine <=> Agmatine. L-Arginine <=> Agmatine + CO2 (R00566, EC 4.1.1.19). Catalysed by arginine decarboxylase: ERJ70_08190.
  Agmatine <=> Putrescine. Agmatine + H2O <=> Putrescine + Urea (R01157, EC 3.5.3.11). Catalysed by agmatinase: speB (ERJ70_17375).
  Prephenate <=> 3-(4-Hydroxyphenyl)pyruvate. Prephenate + NAD+ <=> 3-(4-Hydroxyphenyl)pyruvate + CO2 + NADH + H+ (R01728, EC 1.3.1.12). Catalysed by prephenate dehydrogenase: ERJ70_10270.
  Isocitrate <=> Oxalosuccinate. Isocitrate + NADP+ <=> Oxalosuccinate + NADPH + H+ (R01899, EC 1.1.1.42). Catalysed by isocitrate dehydrogenase: ERJ70_12560.
  Oxalosuccinate <=> 2-Oxoglutarate. Oxalosuccinate <=> 2-Oxoglutarate + CO2 (R00268, EC 1.1.1.42). Catalysed by isocitrate dehydrogenase: ERJ70_12560.
  (S)-Malate <=> Oxaloacetate. (S)-Malate + Quinone <=> Oxaloacetate + Hydroquinone (R00361, EC 1.1.5.4). Catalysed by malate dehydrogenase (quinone): ERJ70_18525.
  (S)-Malate <=> Fumarate. (S)-Malate <=> Fumarate + H2O (R01082, EC 4.2.1.2). Catalysed by fumarate hydratase, class II: fumC (ERJ70_04365).
  D-Glucose 1-phosphate <=> alpha-D-Glucose 6-phosphate (R00959, EC 5.4.2.2). Catalysed by phosphoglucomutase: ERJ70_17590.
  alpha-D-Glucose 6-phosphate <=> beta-D-Glucose 6-phosphate (R02739, EC 5.3.1.9). Catalysed by glucose-6-phosphate isomerase: ERJ70_13225.
  beta-D-Glucose 6-phosphate <=> D-Glucono-1,5-lactone 6-phosphate. beta-D-Glucose 6-phosphate + NADP+ <=> D-Glucono-1,5-lactone 6-phosphate + NADPH + H+ (R02736, EC 1.1.1.363, 1.1.1.49). Catalysed by glucose-6-phosphate 1-dehydrogenase: ERJ70_15450.
  D-Glucono-1,5-lactone 6-phosphate <=> 6-Phospho-D-gluconate. D-Glucono-1,5-lactone 6-phosphate + H2O <=> 6-Phospho-D-gluconate (R02035, EC 3.1.1.31). Catalysed by 6-phosphogluconolactonase: ERJ70_06075.
  6-Phospho-D-gluconate <=> D-Ribulose 5-phosphate. 6-Phospho-D-gluconate + NADP+ <=> D-Ribulose 5-phosphate + CO2 + NADPH + H+ (R01528, EC 1.1.1.44). Catalysed by 6-phosphogluconate dehydrogenase: gnd (ERJ70_14935), gndA (ERJ70_15455).
  6-Phospho-D-gluconate <=> D-Ribulose 5-phosphate. 6-Phospho-D-gluconate + NAD+ <=> D-Ribulose 5-phosphate + CO2 + NADH + H+ (R10221, EC 1.1.1.343). Catalysed by 6-phosphogluconate dehydrogenase: gnd, gndA.
  beta-D-Glucose 6-phosphate <=> D-Glucono-1,5-lactone 6-phosphate. beta-D-Glucose 6-phosphate + NAD+ <=> D-Glucono-1,5-lactone 6-phosphate + NADH + H+ (R10907, EC 1.1.1.363). Catalysed by glucose-6-phosphate 1-dehydrogenase: ERJ70_15450.
  alpha-D-Glucose 6-phosphate <=> beta-D-Fructose 6-phosphate (R02740, EC 5.3.1.9). Catalysed by glucose-6-phosphate isomerase: ERJ70_13225.
  alpha-D-Glucose 6-phosphate <=> D-Fructose 6-phosphate (R13199, EC 5.3.1.9). Catalysed by glucose-6-phosphate isomerase: ERJ70_13225.
  D-Glucose 1-phosphate <=> D-Glucose 6-phosphate (R08639, EC 5.4.2.2). Catalysed by phosphoglucomutase: ERJ70_17590.
  D-Glucose 6-phosphate <=> D-Glucose. ATP + D-Glucose <=> ADP + D-Glucose 6-phosphate (R00299, EC 2.7.1.2). Catalysed by glucokinase: ERJ70_11255, ERJ70_18855.
  D-Gluconic acid <=> 6-Phospho-D-gluconate. ATP + D-Gluconic acid <=> ADP + 6-Phospho-D-gluconate (R01737, EC 2.7.1.12). Catalysed by gluconokinase: gntK (ERJ70_14945).
  D-Glucose 6-phosphate <=> D-Fructose 6-phosphate (R00771, EC 5.3.1.9). Catalysed by glucose-6-phosphate isomerase: ERJ70_13225.
  1D-myo-Inositol 3-phosphate <=> myo-Inositol. 1D-myo-Inositol 3-phosphate + H2O <=> myo-Inositol + Orthophosphate (R01187, EC 3.1.3.25). Catalysed by myo-inositol-1(or 4)-monophosphatase: ERJ70_08215.
  Starch <=> Maltose + Dextrin. Starch <=> Dextrin + Maltose (R02112, EC 3.2.1.133). Catalysed by cyclomaltodextrinase / maltogenic alpha-amylase / neopullulanase: ERJ70_03800.
  Maltodextrin <=> Maltose. Maltodextrin + H2O <=> Maltose (R11262, EC 3.2.1.133). Catalysed by cyclomaltodextrinase / maltogenic alpha-amylase / neopullulanase: ERJ70_03800.
  alpha,alpha-Trehalose <=> D-Glucose. alpha,alpha-Trehalose + Orthophosphate <=> D-Glucose + beta-D-Glucose 1-phosphate (R02727, EC 2.4.1.64). Catalysed by alpha,alpha-trehalose phosphorylase: ERJ70_16060, ERJ70_17520.
  L-Homoserine <=> O-Succinyl-L-homoserine. Succinyl-CoA + L-Homoserine <=> CoA + O-Succinyl-L-homoserine (R01777, EC 2.3.1.46). Catalysed by homoserine O-acetyltransferase/O-succinyltransferase: ERJ70_14040.
  O-Succinyl-L-homoserine <=> Succinate + L-Cystathionine. O-Succinyl-L-homoserine + L-Cysteine <=> L-Cystathionine + Succinate (R03260, EC 2.5.1.48). Catalysed by cystathionine gamma-synthase: ERJ70_18305.
  Succinate <=> Succinyl-CoA. ATP + Succinate + CoA <=> ADP + Orthophosphate + Succinyl-CoA (R00405, EC 6.2.1.5). Catalysed by succinyl-CoA synthetase alpha subunit: sucD (ERJ70_08850); succinyl-CoA synthetase beta subunit: sucC (ERJ70_08845).
  Succinate <=> Fumarate. Quinone + Succinate <=> Hydroquinone + Fumarate (R02164, EC 1.3.5.1). Catalysed by succinate dehydrogenase flavoprotein subunit: sdhA (ERJ70_12300); succinate dehydrogenase iron-sulfur subunit: sdhB (ERJ70_12295); succinate dehydrogenase cytochrome b subunit: ERJ70_12305.
  L-Threonine <=> 2-Oxobutanoate. L-Threonine <=> 2-Oxobutanoate + Ammonia (R00996, EC 4.3.1.19). Catalysed by threonine dehydratase: ERJ70_06560, ilvA.
  Penicillin <=> Penicilloic acid. Penicillin + H2O <=> Penicilloic acid (R06363, EC 3.5.2.6). Catalysed by beta-lactamase class A: bla (ERJ70_18545).
  Fe-coproporphyrin III <=> Coproporphyrin III. Fe-coproporphyrin III + 2 H+ <=> Coproporphyrin III + Fe2+ (R11329, EC 4.99.1.9). Catalysed by protoporphyrin/coproporphyrin ferrochelatase: hemH.
  Aminofructose 6-phosphate <=> Iminoerythrose 4-phosphate. Aminofructose 6-phosphate + D-Ribose 5-phosphate <=> Iminoerythrose 4-phosphate + Sedoheptulose 7-phosphate (R06590, EC 2.2.1.1). Catalysed by transketolase: tkt.
  AMP <=> ADP. ATP + AMP <=> 2 ADP (R00127, EC 2.7.4.3). Catalysed by adenylate kinase: ERJ70_00220.
  IMP <=> 1-(5'-Phosphoribosyl)-5-formamido-4-imidazolecarboxamide. IMP + H2O <=> 1-(5'-Phosphoribosyl)-5-formamido-4-imidazolecarboxamide (R01127, EC 3.5.4.10). Catalysed by phosphoribosylaminoimidazolecarboxamide formyltransferase / IMP cyclohydrolase: purH (ERJ70_02115).
  IMP <=> Xanthosine 5'-phosphate. IMP + NAD+ + H2O <=> Xanthosine 5'-phosphate + NADH + H+ (R01130, EC 1.1.1.205). Catalysed by IMP dehydrogenase: guaB (ERJ70_19115).
  Xanthosine 5'-phosphate <=> Xanthine. Xanthosine 5'-phosphate + Diphosphate <=> Xanthine + 5-Phospho-alpha-D-ribose 1-diphosphate (R02142, EC 2.4.2.22, 2.4.2.8). Catalysed by hypoxanthine phosphoribosyltransferase: hpt (ERJ70_19565); xanthine phosphoribosyltransferase: ERJ70_15785.
  Xanthosine 5'-phosphate <=> Xanthosine. Xanthosine 5'-phosphate + H2O <=> Xanthosine + Orthophosphate (R02719, EC 3.1.3.5). Catalysed by 5'-nucleotidase: ERJ70_16640.
  Xanthosine <=> Xanthine. Xanthosine + Orthophosphate <=> Xanthine + alpha-D-Ribose 1-phosphate (R02297, EC 2.4.2.1). Catalysed by purine-nucleoside phosphorylase: ERJ70_10645; purine-nucleoside phosphorylase: deoD (ERJ70_13285).
  L-Asparagine <=> L-Aspartate. L-Asparagine + H2O <=> L-Aspartate + Ammonia (R00485, EC 3.5.1.1). Catalysed by L-asparaginase: ERJ70_10410.
  Sulfate <=> Adenylyl sulfate. ATP + Sulfate <=> Diphosphate + Adenylyl sulfate (R00529, EC 2.7.7.4). Catalysed by sulfate adenylyltransferase: sat (ERJ70_05465).
  L-Asparagine <=> L-Aspartate. ATP + L-Aspartate + L-Glutamine + H2O <=> AMP + Diphosphate + L-Asparagine + L-Glutamate (R00578, EC 6.3.5.4). Catalysed by asparagine synthase (glutamine-hydrolysing): asnB (ERJ70_04740), asnB (ERJ70_13050).
  (S)-Lactate <=> Pyruvate. (S)-Lactate + NAD+ <=> Pyruvate + NADH + H+ (R00703, EC 1.1.1.27). Catalysed by L-lactate dehydrogenase: ERJ70_18500.
  Ethanol <=> Acetaldehyde. Ethanol + NAD+ <=> Acetaldehyde + NADH + H+ (R00754, EC 1.1.1.1). Catalysed by S-(hydroxymethyl)glutathione dehydrogenase / alcohol dehydrogenase: ERJ70_00895, ERJ70_06605, ERJ70_15630.
  5-Phosphoribosylamine <=> 5-Phospho-alpha-D-ribose 1-diphosphate. 5-Phosphoribosylamine + Diphosphate + L-Glutamate <=> L-Glutamine + 5-Phospho-alpha-D-ribose 1-diphosphate + H2O (R01072, EC 2.4.2.14). Catalysed by amidophosphoribosyltransferase: ERJ70_02100.
  L-Leucine <=> 4-Methyl-2-oxopentanoate. L-Leucine + H2O + NAD+ <=> 4-Methyl-2-oxopentanoate + Ammonia + NADH + H+ (R01088, EC 1.4.1.9). Catalysed by leucine dehydrogenase: ERJ70_10965.
  L-Leucine <=> 4-Methyl-2-oxopentanoate. L-Leucine + 2-Oxoglutarate <=> 4-Methyl-2-oxopentanoate + L-Glutamate (R01090, EC 2.6.1.42). Catalysed by branched-chain amino acid aminotransferase: ilvE, ERJ70_09710.
  Butanoyl-CoA <=> Crotonoyl-CoA. Butanoyl-CoA + FAD <=> FADH2 + Crotonoyl-CoA (R01175, EC 1.3.8.1). Catalysed by butyryl-CoA dehydrogenase: ERJ70_17315.
  alpha-D-Glucose <=> beta-D-Glucose (R01602, EC 5.1.3.3). Catalysed by aldose 1-epimerase: ERJ70_17960.
  beta-D-Glucose <=> beta-D-Glucose 6-phosphate. ATP + beta-D-Glucose <=> ADP + beta-D-Glucose 6-phosphate (R01600, EC 2.7.1.2). Catalysed by glucokinase: ERJ70_11255, ERJ70_18855.
  Apo-[acyl-carrier protein] <=> Acyl-carrier protein. CoA + Apo-[acyl-carrier protein] <=> Adenosine 3',5'-bisphosphate + Acyl-carrier protein (R01625, EC 2.7.8.7). Catalysed by holo-[acyl-carrier protein] synthase: acpS (ERJ70_01550).
  alpha-D-Glucose <=> alpha-D-Glucose 6-phosphate. ATP + alpha-D-Glucose <=> ADP + alpha-D-Glucose 6-phosphate (R01786, EC 2.7.1.2). Catalysed by glucokinase: ERJ70_11255, ERJ70_18855.
  N-Acetylornithine <=> N-Acetyl-L-glutamate 5-semialdehyde. N-Acetylornithine + 2-Oxoglutarate <=> N-Acetyl-L-glutamate 5-semialdehyde + L-Glutamate (R02283, EC 2.6.1.11). Catalysed by acetylornithine/N-succinyldiaminopimelate aminotransferase: ERJ70_18170.
  Prunasin <=> Mandelonitrile. Prunasin + H2O <=> Mandelonitrile + D-Glucose (R02558, EC 3.2.1.21). Catalysed by beta-glucosidase: ERJ70_03455, bglX; beta-glucosidase: ERJ70_14785.
  N6-Acetyl-LL-2,6-diaminoheptanedioate <=> LL-2,6-Diaminoheptanedioate. N6-Acetyl-LL-2,6-diaminoheptanedioate + H2O <=> Acetate + LL-2,6-Diaminoheptanedioate (R02733, EC 3.5.1.47). Catalysed by N-acetyldiaminopimelate deacetylase: ERJ70_08080.
  (R,R)-Butane-2,3-diol <=> (R)-Acetoin. (R,R)-Butane-2,3-diol + NAD+ <=> (R)-Acetoin + NADH + H+ (R02946, EC 1.1.1.4). Catalysed by meso-butanediol dehydrogenase / (S,S)-butanediol dehydrogenase / diacetyl reductase: ERJ70_07240.
  Prunasin <=> Amygdalin. Prunasin + D-Glucose <=> Amygdalin + H2O (R02985, EC 3.2.1.21). Catalysed by beta-glucosidase: ERJ70_03455, bglX; beta-glucosidase: ERJ70_14785.
  (S)-3-Hydroxybutanoyl-CoA <=> Crotonoyl-CoA. (S)-3-Hydroxybutanoyl-CoA <=> Crotonoyl-CoA + H2O (R03026, EC 4.2.1.150). Catalysed by short-chain-enoyl-CoA hydratase: ERJ70_09590.
  (S)-2-Methylbutanoyl-CoA <=> 2-Methylbut-2-enoyl-CoA. (S)-2-Methylbutanoyl-CoA + Acceptor <=> 2-Methylbut-2-enoyl-CoA + Reduced acceptor (R03172, EC 1.3.8.1). Catalysed by butyryl-CoA dehydrogenase: ERJ70_17315.
  Links (S)-2-Methylbutanoyl-CoA and CoA. (S)-2-Methylbutanoyl-CoA + Enzyme N6-(dihydrolipoyl)lysine <=> CoA + [Dihydrolipoyllysine-residue (2-methylpropanoyl)transferase] S-(2-methylbutanoyl)dihydrolipoyllysine (R03174, EC 2.3.1.168). Catalysed by 2-oxoisovalerate dehydrogenase E2 component (dihydrolipoyl transacylase): ERJ70_10940.
  (S,S)-Butane-2,3-diol <=> (S)-Acetoin. (S,S)-Butane-2,3-diol + NAD+ <=> (S)-Acetoin + NADH + H+ (R03707, EC 1.1.1.76). Catalysed by meso-butanediol dehydrogenase / (S,S)-butanediol dehydrogenase / diacetyl reductase: ERJ70_07240.
  5-Phosphoribosylamine <=> 5'-Phosphoribosylglycinamide. ATP + 5-Phosphoribosylamine + Glycine <=> ADP + Orthophosphate + 5'-Phosphoribosylglycinamide (R04144, EC 6.3.4.13). Catalysed by phosphoribosylamine---glycine ligase: purD (ERJ70_02120).
  5'-Phosphoribosylglycinamide <=> 5'-Phosphoribosyl-N-formylglycinamide. 10-Formyltetrahydrofolate + 5'-Phosphoribosylglycinamide <=> Tetrahydrofolate + 5'-Phosphoribosyl-N-formylglycinamide (R04325, EC 2.1.2.2). Catalysed by phosphoribosylglycinamide formyltransferase 1: purN (ERJ70_02110).
  5'-Phosphoribosyl-N-formylglycinamide <=> 2-(Formamido)-N1-(5'-phosphoribosyl)acetamidine. ATP + 5'-Phosphoribosyl-N-formylglycinamide + L-Glutamine + H2O <=> ADP + Orthophosphate + 2-(Formamido)-N1-(5'-phosphoribosyl)acetamidine + L-Glutamate (R04463, EC 6.3.5.3). Catalysed by phosphoribosylformylglycinamidine synthase subunit PurS: purS (ERJ70_02085); phosphoribosylformylglycinamidine synthase subunit PurQ / glutaminase: purQ; phosphoribosylformylglycinamidine synthase subunit PurL: purL (ERJ70_02095).
  2-(Formamido)-N1-(5'-phosphoribosyl)acetamidine <=> Aminoimidazole ribotide. ATP + 2-(Formamido)-N1-(5'-phosphoribosyl)acetamidine <=> ADP + Orthophosphate + Aminoimidazole ribotide (R04208, EC 6.3.3.1). Catalysed by phosphoribosylformylglycinamidine cyclo-ligase: ERJ70_02105.
  Aminoimidazole ribotide <=> 5-Carboxyamino-1-(5-phospho-D-ribosyl)imidazole. ATP + Aminoimidazole ribotide + HCO3- <=> ADP + Orthophosphate + 5-Carboxyamino-1-(5-phospho-D-ribosyl)imidazole (R07404, EC 6.3.4.18). Catalysed by 5-(carboxyamino)imidazole ribonucleotide synthase: purK (ERJ70_02070).
  5-Carboxyamino-1-(5-phospho-D-ribosyl)imidazole <=> 1-(5-Phospho-D-ribosyl)-5-amino-4-imidazolecarboxylate (R07405, EC 5.4.99.18). Catalysed by 5-(carboxyamino)imidazole ribonucleotide mutase: purE (ERJ70_02065).
  1-(5-Phospho-D-ribosyl)-5-amino-4-imidazolecarboxylate <=> 1-(5'-Phosphoribosyl)-5-amino-4-(N-succinocarboxamide)-imidazole. ATP + 1-(5-Phospho-D-ribosyl)-5-amino-4-imidazolecarboxylate + L-Aspartate <=> ADP + Orthophosphate + 1-(5'-Phosphoribosyl)-5-amino-4-(N-succinocarboxamide)-imidazole (R04591, EC 6.3.2.6). Catalysed by phosphoribosylaminoimidazole-succinocarboxamide synthase: ERJ70_02080.
  1-(5'-Phosphoribosyl)-5-amino-4-(N-succinocarboxamide)-imidazole <=> 1-(5'-Phosphoribosyl)-5-amino-4-imidazolecarboxamide. 1-(5'-Phosphoribosyl)-5-amino-4-(N-succinocarboxamide)-imidazole <=> Fumarate + 1-(5'-Phosphoribosyl)-5-amino-4-imidazolecarboxamide (R04559, EC 4.3.2.2). Catalysed by adenylosuccinate lyase: purB (ERJ70_02075).
  1-(5'-Phosphoribosyl)-5-amino-4-imidazolecarboxamide <=> 1-(5'-Phosphoribosyl)-5-formamido-4-imidazolecarboxamide. 10-Formyltetrahydrofolate + 1-(5'-Phosphoribosyl)-5-amino-4-imidazolecarboxamide <=> Tetrahydrofolate + 1-(5'-Phosphoribosyl)-5-formamido-4-imidazolecarboxamide (R04560, EC 2.1.2.3). Catalysed by phosphoribosylaminoimidazolecarboxamide formyltransferase / IMP cyclohydrolase: purH.
  5'-Phosphoribosylglycinamide <=> 5'-Phosphoribosyl-N-formylglycinamide. Formate + ATP + 5'-Phosphoribosylglycinamide <=> ADP + Orthophosphate + 5'-Phosphoribosyl-N-formylglycinamide (R06974, EC 6.3.1.21). Catalysed by phosphoribosylglycinamide formyltransferase 2: purT (ERJ70_07025).
  2-Octaprenyl-6-methoxy-1,4-benzoquinone <=> 2-Octaprenyl-3-methyl-6-methoxy-1,4-benzoquinone. 2-Octaprenyl-6-methoxy-1,4-benzoquinone + S-Adenosyl-L-methionine <=> 2-Octaprenyl-3-methyl-6-methoxy-1,4-benzoquinone + S-Adenosyl-L-homocysteine (R04990). Catalysed by demethylmenaquinone methyltransferase / 2-methoxy-6-polyprenyl-1,4-benzoquinol methylase: menG.
  meso-2,3-Butanediol <=> (R)-Acetoin. meso-2,3-Butanediol + NAD+ <=> (R)-Acetoin + NADH + H+ (R10505, EC 1.1.1.-). Catalysed by meso-butanediol dehydrogenase / (S,S)-butanediol dehydrogenase / diacetyl reductase: ERJ70_07240.
  Links Sinigrin and Sinigrin-6-phosphate. Sinigrin + Protein N(pi)-phospho-L-histidine <=> Sinigrin-6-phosphate + Protein histidine (R13791, EC 2.7.1.-). Catalysed by beta-glucoside PTS system EIICBA component: ERJ70_05070.
  UDP-glucose <=> D-Glucose 1-phosphate. UTP + D-Glucose 1-phosphate <=> Diphosphate + UDP-glucose (R00289, EC 2.7.7.9). Catalysed by UTP--glucose-1-phosphate uridylyltransferase: galU (ERJ70_02555).
  D-Fructose <=> D-Fructose 6-phosphate. ATP + D-Fructose <=> ADP + D-Fructose 6-phosphate (R00760, EC 2.7.1.4). Catalysed by fructokinase: ERJ70_05490.
  Sucrose <=> D-Fructose. Sucrose + H2O <=> D-Fructose + D-Glucose (R00801, EC 3.2.1.20). Catalysed by alpha-glucosidase: ERJ70_03820.
  UDP-glucose <=> alpha,alpha'-Trehalose 6-phosphate. UDP-glucose + alpha-D-Glucose 6-phosphate <=> UDP + alpha,alpha'-Trehalose 6-phosphate (R02737, EC 2.4.1.15). Catalysed by trehalose 6-phosphate synthase: ERJ70_02550.
  Links UDP-glucose and UDP-6-sulfoquinovose. UDP-glucose + Sulfite <=> UDP-6-sulfoquinovose + H2O (R05775, EC 3.13.1.1). Catalysed by UDP-sulfoquinovose synthase: ERJ70_09895.
  (S)-3-Methyl-2-oxopentanoic acid + Enzyme N6-(lipoyl)lysine <=> [Dihydrolipoyllysine-residue (2-methylpropanoyl)transferase] S-(2-methylbutanoyl)dihydrolipoyllysine + CO2 (R04225, EC 1.2.4.4). Catalysed by 2-oxoisovalerate dehydrogenase E1 component subunit alpha: ERJ70_10950; 2-oxoisovalerate dehydrogenase E1 component subunit beta: ERJ70_10945.
  Enzyme N6-(dihydrolipoyl)lysine + NAD+ <=> Enzyme N6-(lipoyl)lysine + NADH + H+ (R07618, EC 1.8.1.4). Catalysed by dihydrolipoyl dehydrogenase: lpdA.
  Sinigrin-6-phosphate + H2O <=> Allyl isothiocyanate + Sulfate + D-Glucose 6-phosphate (R13792, EC 3.2.1.86). Catalysed by 6-phospho-beta-glucosidase: ascB (ERJ70_05075), ERJ70_07405, ERJ70_18215, ERJ70_18265.

## Other genes on the map
  ERJ70_06865: nitric oxide synthase [K00491; EC 1.14.14.47]
  plsX (ERJ70_08740): phosphate acyltransferase PlsX [K03621; EC 2.3.1.274]
  ERJ70_16705: SH3 domain-containing protein [K23989; EC 3.2.1.96]
  ERJ70_16900: SH3 domain-containing protein [K23989; EC 3.2.1.96]

This pathway is Biosynthesis of secondary metabolites - Sediminibacillus dalangtanensis.
KEGG pathway sedd01110

## Modules complete in this genome
  Valine/isoleucine biosynthesis, pyruvate => valine / 2-oxobutanoate => isoleucine (M00019)
  Cysteine biosynthesis, serine => cysteine (M00021)
  Shikimate pathway, phosphoenolpyruvate + erythrose-4P => chorismate (M00022)
  Riboflavin biosynthesis, plants and bacteria, GTP => riboflavin/FMN/FAD (M00125)
  C10-C20 isoprenoid biosynthesis, bacteria (M00364)
  Histidine biosynthesis, PRPP => histidine (M00026)
  Menaquinone biosynthesis, chorismate (+ polyprenyl-PP) => menaquinol (M00116)
  Pantothenate biosynthesis, valine/L-aspartate => pantothenate (M00119)
  Threonine biosynthesis, aspartate => homoserine => threonine (M00018)
  C5 isoprenoid biosynthesis, non-mevalonate pathway (M00096)
  Leucine biosynthesis, 2-oxoisovalerate => 2-oxoisocaproate (M00432)

## Related pathways
  Glycolysis / Gluconeogenesis; Citrate cycle (TCA cycle); Pentose phosphate pathway; Ascorbate and aldarate metabolism; Mycolic acid biosynthesis; Ubiquinone and other terpenoid-quinone biosynthesis; Arginine biosynthesis; Purine metabolism; Alanine, aspartate and glutamate metabolism; Glycine, serine and threonine metabolism; Monobactam biosynthesis; Cysteine and methionine metabolism; Valine, leucine and isoleucine degradation; Valine, leucine and isoleucine biosynthesis; Lysine biosynthesis; Carbapenem biosynthesis; Histidine metabolism; Tryptophan metabolism; Phenylalanine, tyrosine and tryptophan biosynthesis; Novobiocin biosynthesis; Cyanoamino acid metabolism; Starch and sucrose metabolism; Streptomycin biosynthesis; Glycerophospholipid metabolism; alpha-Linolenic acid metabolism; Glyoxylate and dicarboxylate metabolism; Butanoate metabolism; Riboflavin metabolism; Pantothenate and CoA biosynthesis; Porphyrin metabolism; Terpenoid backbone biosynthesis; Biosynthesis of various plant secondary metabolites
